One subsystem of Result_S_aureus_iSB619 (ankueken/SCC), a genome-scale metabolic model of Staphylococcus aureus subsp. aureus N315: 5 reactions and 4 genes.

1. alkaline phosphatase, EC 3.1.3.1
   Dihydroxyacetone phosphate + H2O -> Dihydroxyacetone + Phosphate  (cytosol)
   Genes: SA2420
   Note: added for staph (SAB)

2. glycerol-3-phosphate cytidylyltransferase, EC 2.7.7.39
   CTP + Glycerol 3-phosphate + H+ -> CDPglycerol + Diphosphate  (cytosol)
   Genes: SA0597

3. glycerol-3-phosphate dehydrogenase (menaquinone-8), EC 1.1.99.5
   Glycerol 3-phosphate + Menaquinone 8 -> Dihydroxyacetone phosphate + Menaquinol 8  (cytosol)
   Genes: SA1142

4. glycerol kinase (reversible), EC 2.7.1.30
   ATP + Glycerol -> ADP + Glycerol 3-phosphate + H+  (cytosol)
   Genes: SA1141

5. glycerol kinase (reversible), EC 2.7.1.30
   ADP + Glycerol 3-phosphate + H+ -> ATP + Glycerol  (cytosol)
   Genes: SA1141

Subsystem: Glycerolipid Metabolism